333849.47 (emmamglass/PATHGENN): genome-scale metabolic model of Enterococcus faecium DO
File 333849.47.sbml in the GitHub repository emmamglass/PATHGENN.

The model has 1058 reactions, 1159 metabolites and 936 genes. Metabolites by compartment: cytosol 1120, extracellular 39.
The model file names no subsystems; reactions are grouped by the subsystem or pathway that their identifiers have in BiGG, VMH, KEGG or MetaCyc, so a group may be only a fragment of its pathway.

Subsystems (reactions, genes):
- Reactions with no subsystem: 94, 129
- Purine metabolism: 78, 82
- Pyrimidine metabolism: 66, 58
- Exchange and demand reactions: 43, 0
- Fatty acid biosynthesis: 42, 14
- Transport: 36, 0
- Glycolysis / Gluconeogenesis: 30, 66
- Galactose metabolism: 24, 40
- Cysteine and methionine metabolism: 24, 29
- Pentose phosphate pathway: 22, 34
- Metabolism of xenobiotics by cytochrome P450: 21, 7
- Amino sugar and nucleotide sugar metabolism: 21, 27
- Pentose and glucuronate interconversions: 20, 23
- Fructose and mannose metabolism: 19, 76
- Arginine and proline metabolism: 18, 23
- Nicotinate and nicotinamide metabolism: 18, 19
- Starch and sucrose metabolism: 17, 43
- Ubiquinone and other terpenoid-quinone biosynthesis: 17, 15
- Porphyrin and chlorophyll metabolism: 14, 17
- Glycine, serine and threonine metabolism: 14, 21
- Glycerophospholipid metabolism: 14, 13
- Alanine, aspartate and glutamate metabolism: 13, 20
- Terpenoid backbone biosynthesis: 13, 11
- Phenylalanine, tyrosine and tryptophan biosynthesis: 13, 19
- Valine, leucine and isoleucine degradation: 12, 5
- Chlorocyclohexane and chlorobenzene degradation: 12, 6
- One carbon pool by folate: 12, 14
- Pyruvate metabolism: 11, 19
- Pantothenate and CoA biosynthesis: 11, 11
- Lysine biosynthesis: 11, 17
- Glycerolipid metabolism: 10, 18
- Propanoate metabolism: 9, 11
- Chloroalkane and chloroalkene degradation: 9, 10
- Peptidoglycan biosynthesis: 9, 9
- Phenylalanine metabolism: 9, 13
- Drug metabolism - other enzymes: 8, 14
- Inositol phosphate metabolism: 8, 12
- Methane metabolism: 8, 12
- Benzoate degradation: 8, 9
- Fatty acid elongation: 8, 3
- Glyoxylate and dicarboxylate metabolism: 8, 11
- Selenocompound metabolism: 7, 21
- Streptomycin biosynthesis: 7, 17
- Thiamine metabolism: 7, 6
- Aminobenzoate degradation: 7, 9
- Riboflavin metabolism: 6, 14
- Glutathione metabolism: 6, 6
- Folate biosynthesis: 6, 3
- Nitrogen metabolism: 6, 15
- Vitamin B6 metabolism: 6, 5
- Tryptophan metabolism: 6, 6
- Limonene and pinene degradation: 6, 3
- Taurine and hypotaurine metabolism: 5, 6
- Biotin metabolism: 5, 5
- Drug metabolism - cytochrome P450: 4, 6
- Sulfur metabolism: 4, 6
- D-Glutamine and D-glutamate metabolism: 4, 5
- Primary bile acid biosynthesis: 4, 3
- Phenylpropanoid biosynthesis: 4, 5
- beta-Alanine metabolism: 4, 7
- Valine, leucine and isoleucine biosynthesis: 4, 5
- Carbon fixation in photosynthetic organisms: 3, 8
- Toluene degradation: 3, 2
- Tyrosine metabolism: 3, 6
- Nitrotoluene degradation: 3, 1
- Sphingolipid metabolism: 3, 8
- D-Alanine metabolism: 3, 7
- Cyanoamino acid metabolism: 3, 4
- Histidine metabolism: 3, 4
- Xylene degradation: 3, 2
- Monoterpenoid biosynthesis: 3, 1
- Ascorbate and aldarate metabolism: 2, 15
- Citrate cycle (TCA cycle): 2, 4
- Lipopolysaccharide biosynthesis: 2, 2
- Arachidonic acid metabolism: 2, 1
- Carbon fixation pathways in prokaryotes: 2, 2
- Fluorobenzoate degradation: 2, 2
- Naphthalene degradation: 2, 5
- Fatty Acid Degradation: 2, 6
- Butanoate metabolism: 2, 2
- Lipoic acid metabolism: 2, 2
- Aminoacyl-tRNA biosynthesis: 2, 4
- Phosphonate and phosphinate metabolism: 2, 3
- Caprolactam degradation: 2, 2
- Butirosin and neomycin biosynthesis: 2, 2
- Styrene degradation: 2, 4
- beta-alanine biosynthesis II: 1, 2
- trehalose degradation I (low osmolarity): 1, 3
- citrate lyase activation: 1, 2
- glycerol degradation V: 1, 5
- Biosynthesis of unsaturated fatty acids: 1, 3
- Glycosphingolipid biosynthesis - ganglio series: 1, 2
- Retinol metabolism: 1, 5
- Penicillin and cephalosporin biosynthesis: 1, 1
- Biosynthesis of ansamycins: 1, 2
- cyanate degradation: 1, 3
- dTDP-3-acetamido-alpha-D-fucose biosynthesis: 1, 1
- polymyxin resistance: 1, 1
- superpathway of seleno-compound metabolism: 1, 3
- lactose degradation II: 1, 5
- molybdenum cofactor biosynthesis: 1, 3
- fructoselysine and psicoselysine degradation: 1, 2
- ribose phosphorylation: 1, 1
- Biosynthesis of vancomycin group antibiotics: 1, 2
- S-methyl-5'-thioadenosine degradation III: 1, 1
- pyruvate fermentation to acetate and lactate I: 1, 4
- enterobacterial common antigen biosynthesis: 1, 2
- unsaturated, even numbered fatty acid beta-oxidation: 1, 1
- Steroid hormone biosynthesis: 1, 2
- Biosynthesis of type II polyketide products: 1, 1
- N-Glycan biosynthesis: 1, 2
- nylon-6 oligomer degradation: 1, 1
- Ether lipid metabolism: 1, 1
- Synthesis and degradation of ketone bodies: 1, 1
- superpathway of cytosolic glycolysis (plants), pyruvate dehydrogenase and TCA cycle: 1, 1
- poly(ribitol phosphate) wall teichoic acid biosynthesis I (B. subtilis): 1, 0
- L-lysine biosynthesis I: 1, 0
- vanillin biosynthesis I: 1, 0
- iron reduction and absorption: 1, 0
- rubber biosynthesis: 1, 0
- fatty acid biosynthesis (plant mitochondria): 1, 0
- C4 photosynthetic carbon assimilation cycle, NAD-ME type: 1, 0

Biomass reaction Biomass Reaction: 0.4 Protein biosynthesis + 0.15 RNA transcription + 0.05 DNA replication + 0.05 Lipid + 0.2 Cell Wall polymer + 0.2 Cofactor Pool + 20 H2O + 20 ATP => Biomass + 20 ADP + 20 Phosphate